1080 (emmaatlls/git_repository_emma): Histidine metabolism
Organism: an organism or community that the file does not name
15 reactions and 14 genes.
The model file names no subsystems; reactions are grouped by the subsystem or pathway that their identifiers have in BiGG, VMH, KEGG or MetaCyc, so a group may be only a fragment of its pathway.

1. N formimino L glutamate inimohydrolase
   N-Formimidoyl-L-glutamate + H2O + H+ → N-Formyl-L-glutamate + Ammonium  (cytosol)

2. N Formyl L glutamate amidohydrolase
   N-Formyl-L-glutamate + H2O → Formate + L-Glutamate + H+  (cytosol)
   Genes: NOCFIE_02380

3. Histidinol-phosphate transaminase, EC 2.6.1.9
   L-Glutamate + 3-(Imidazol-4-yl)-2-oxopropyl phosphate → 2-Oxoglutarate + L-Histidinol phosphate  (cytosol)
   Genes: NOCFIE_03817
   Rhea 23744, 23745; KEGG R03243; MetaNetX MNXR95852

4. Histidinol-phosphatase, EC 3.1.3.15
   H2O + L-Histidinol phosphate → L-Histidinol + Phosphate  (cytosol)
   Genes: NOCFIE_02491
   Rhea 14465, 14466; KEGG R03013; MetaNetX MNXR100642

5. Histidinol dehydrogenase, cytosol, EC 1.1.1.23
   H2O + L-Histidinol + 2 NAD+ → 3 H+ + L-Histidine + 2 NADH  (cytosol)
   Genes: NOCFIE_01227
   Rhea 20641, 20642; KEGG R01158; MetaNetX MNXR100587

6. Histidinol dehydrogenase, EC 1.1.1.23
   H2O + L-Histidinol + 2 NAD+ → 3 H+ + L-Histidine + 2 NADH  (cytosol)
   Genes: NOCFIE_01227
   Rhea 20641, 20642; KEGG R01158; MetaNetX MNXR100587

7. Histidinol dehydrogenase step (Histidinal forming)
   L-Histidinol + NAD+ ⇌ H+ + L-histidinal + NADH  (cytosol)
   Genes: NOCFIE_00560

8. Histidinol dehydrogenase (histidine forming)
   H2O + L-histidinal + NAD+ → 2 H+ + L-Histidine + NADH  (cytosol)
   Genes: NOCFIE_00560

9. Phosphoribosylpyrophosphate synthetase, EC 2.7.6.1
   ATP + Alpha-D-Ribose 5-phosphate ⇌ AMP + H+ + 5-Phospho-alpha-D-ribose 1-diphosphate  (cytosol)
   Genes: NOCFIE_03497
   MetaNetX MNXR103215

10. ATP phosphoribosyltransferase, EC 2.4.2.17
   ATP + 5-Phospho-alpha-D-ribose 1-diphosphate → Diphosphate + 1-(5-Phosphoribosyl)-ATP  (cytosol)
   Genes: NOCFIE_01117 or NOCFIE_01118
   Rhea 18473, 18474; KEGG R01071; MetaNetX MNXR96132

11. Phosphoribosyl-ATP pyrophosphatase, EC 3.6.1.31
   H2O + 1-(5-Phosphoribosyl)-ATP → H+ + Diphosphate + 1-(5-Phosphoribosyl)-AMP  (cytosol)
   Genes: NOCFIE_01916 or NOCFIE_04064
   Rhea 22828, 22829; KEGG R04035; MetaNetX MNXR103155

12. Phosphoribosyl-AMP cyclohydrolase, EC 3.5.4.19
   H2O + 1-(5-Phosphoribosyl)-AMP → 1-(5-Phosphoribosyl)-5-[(5-phosphoribosylamino)methylideneamino]imidazole-4-carboxamide  (cytosol)
   Genes: NOCFIE_01916 or NOCFIE_04064
   Rhea 20049, 20050; KEGG R04037; MetaNetX MNXR103154

13. 1-(5-phosphoribosyl)-5-[(5-phosphoribosylamino)methylideneamino)imidazole-4-carboxamide isomerase, EC 5.3.1.16
   1-(5-Phosphoribosyl)-5-[(5-phosphoribosylamino)methylideneamino]imidazole-4-carboxamide ⇌ 5-[(5-phospho-1-deoxyribulos-1-ylamino)methylideneamino]-1-(5-phosphoribosyl)imidazole-4-carboxamide  (cytosol)
   Genes: NOCFIE_01919
   Rhea 15469, 15470; KEGG R04640; MetaNetX MNXR103169

14. Imidazole-glycerol-3-phosphate synthase, EC 2.4.2.-, 4.1.3.-
   L-Glutamine + 5-[(5-phospho-1-deoxyribulos-1-ylamino)methylideneamino]-1-(5-phosphoribosyl)imidazole-4-carboxamide → 5-Amino-1-(5-Phospho-D-ribosyl)imidazole-4-carboxamide + D-erythro-1-(Imidazol-4-yl)glycerol 3-phosphate + L-Glutamate + H+  (cytosol)
   Genes: NOCFIE_01917 or (NOCFIE_01917 and NOCFIE_01920)
   Rhea 24793, 24794; KEGG R04558; MetaNetX MNXR100811

15. Imidazoleglycerol-phosphate dehydratase, EC 4.2.1.19
   D-erythro-1-(Imidazol-4-yl)glycerol 3-phosphate → H2O + 3-(Imidazol-4-yl)-2-oxopropyl phosphate  (cytosol)
   Genes: NOCFIE_01922
   Rhea 11040, 11041; KEGG R03457; MetaNetX MNXR100813